Pathway: Arginine and proline metabolism - Bifidobacterium catenulatum DSM 16992 = JCM 1194 = LMG 11043
KEGG pathway bcat00330
Organism: Bifidobacterium catenulatum DSM 16992 = JCM 1194 = LMG 11043 (Prokaryotes > Bacteria > Actinomycetota > Bifidobacterium)
Projected from a reference pathway through KEGG orthologs, so not all of it need apply to this organism.
Class: Metabolism > Amino acid metabolism

[Proline biosynthesis, glutamate => proline (module M00015, complete in this genome)]
(1) L-Glutamate => L-Glutamyl 5-phosphate. ATP + L-Glutamate <=> ADP + L-Glutamyl 5-phosphate (R00239, EC 2.7.2.11). Catalysed by glutamate 5-kinase: BBCT_0227.
(2) L-Glutamyl 5-phosphate => L-Glutamate 5-semialdehyde. L-Glutamate 5-semialdehyde + Orthophosphate + NADP+ <=> L-Glutamyl 5-phosphate + NADPH + H+ (R03313, EC 1.2.1.41). Catalysed by glutamate-5-semialdehyde dehydrogenase: BBCT_1001.
(3) L-Glutamate 5-semialdehyde <=> (S)-1-Pyrroline-5-carboxylate. L-Glutamate 5-semialdehyde <=> (S)-1-Pyrroline-5-carboxylate + H2O (R03314). Non-enzymatic.
(4) (S)-1-Pyrroline-5-carboxylate <=> L-Proline. L-Proline + NADP+ <=> (S)-1-Pyrroline-5-carboxylate + NADPH + H+ (R01251, EC 1.5.1.2). Catalysed by pyrroline-5-carboxylate reductase: BBCT_0613.

[Further reactions]
(S)-1-Pyrroline-5-carboxylate <=> L-Proline. L-Proline + NAD+ <=> (S)-1-Pyrroline-5-carboxylate + NADH + H+ (R01248, EC 1.5.1.2). Catalysed by pyrroline-5-carboxylate reductase: BBCT_0613.
L-1-Pyrroline-3-hydroxy-5-carboxylate => Hydroxyproline. Hydroxyproline + NAD+ <=> L-1-Pyrroline-3-hydroxy-5-carboxylate + NADH + H+ (R03291, EC 1.5.1.2). Catalysed by pyrroline-5-carboxylate reductase: BBCT_0613.
L-1-Pyrroline-3-hydroxy-5-carboxylate => Hydroxyproline. Hydroxyproline + NADP+ <=> L-1-Pyrroline-3-hydroxy-5-carboxylate + NADPH + H+ (R03293, EC 1.5.1.2). Catalysed by pyrroline-5-carboxylate reductase: BBCT_0613.
L-erythro-4-Hydroxyglutamate => (4R)-4-Hydroxy-2-oxoglutarate. L-erythro-4-Hydroxyglutamate + 2-Oxoglutarate <=> (4R)-4-Hydroxy-2-oxoglutarate + L-Glutamate (R05052, EC 2.6.1.1). Catalysed by aspartate aminotransferase: BBCT_0228; aspartate aminotransferase: BBCT_0174.

[Compounds on the reference map, across all species]
Peptide; S-Adenosyl-L-methionine; Pyruvate; L-Glutamate; Glyoxylate; L-Arginine; L-Ornithine; Urea; Putrescine; L-Proline; Agmatine; Sarcosine; p-Coumaroyl-CoA; Creatine; Spermidine; 4-Aminobutanoate; Feruloyl-CoA; 5-Aminopentanoate; N-Carbamoylputrescine; L-Aspartate 4-semialdehyde; Nitric oxide; 4-Aminobutyraldehyde; Guanidinoacetate; Spermine; D-Proline; Creatinine; Homocarnosine; 1,3-Diaminopropane; 4-Guanidinobutanoate; N-Carbamoylsarcosine; 5-Amino-2-oxopentanoic acid; S-Adenosylmethioninamine; Hydroxyproline; L-Glutamate 5-semialdehyde; N-Acetyl-L-glutamate 5-semialdehyde; Nopaline; Phosphocreatine; N-Methylhydantoin; 4-Guanidinobutanal; N-Acetylputrescine; 4-Acetamidobutanoate; 4-Guanidinobutanamide; Phosphoguanidinoacetate; L-Glutamyl 5-phosphate; N2-Succinyl-L-arginine; Norspermidine; N2-Succinyl-L-ornithine; 1-Pyrroline-2-carboxylate; 5-Guanidino-2-oxopentanoate; (S)-1-Pyrroline-5-carboxylate; Octopine; L-1-Pyrroline-3-hydroxy-5-carboxylate; trans-3-Hydroxy-L-proline; N-Succinyl-L-glutamate; N-Succinyl-L-glutamate 5-semialdehyde; N(omega)-Hydroxyarginine; N4-Acetylaminobutanal; L-4-Hydroxyglutamate semialdehyde; L-Arginine phosphate; (4R)-4-Hydroxy-2-oxoglutarate; L-erythro-4-Hydroxyglutamate; Feruloylputrescine; gamma-L-Glutamylputrescine; gamma-Glutamyl-gamma-aminobutyraldehyde; 4-(L-gamma-Glutamylamino)butanoate; Carboxyspermidine; Carboxynorspermidine; p-Coumaroylputrescine; cis-3-Hydroxy-L-proline; N1-(3-Aminopropyl)agmatine; N1-[(S)-3-amino-3-carboxypropyl]agmatine

[Modules complete in this genome]
Proline biosynthesis, glutamate => proline (M00015)

[Related pathways]
Citrate cycle (TCA cycle); Arginine biosynthesis; Alanine, aspartate and glutamate metabolism; Glycine, serine and threonine metabolism; Cysteine and methionine metabolism; D-Amino acid metabolism; Glutathione metabolism; Glyoxylate and dicarboxylate metabolism; Butanoate metabolism; Pantothenate and CoA biosynthesis
